Pathway: Biosynthesis of amino acids - Methanospirillum purgamenti
KEGG pathway mrtj01230
Organism: Methanospirillum purgamenti (Prokaryotes > Archaea > Methanobacteriota > Methanospirillum)
Projected from a reference pathway through KEGG orthologs, so not all of it need apply to this organism.
Class: Pathway map

This map presents a modular architecture of the biosynthesis pathways of twenty amino acids, which may be viewed as consisting of the core part and its extensions. The core part is the KEGG module for conversion of three-carbon compounds from glyceraldehyde-3P to pyruvate, together with the pathways around serine and glycine. This KEGG module is the most conserved one in the KEGG MODULE database and is found in almost all the completely sequenced genomes. The extensions are the pathways containing the reaction modules RM001, RM033, RM032, and RM002 for biosynthesis of branched-chain amino acids (left) and basic amino acids (bottom), and the pathways for biosynthesis of histidine and aromatic amino acids (top right). It is interesting to note that the so-called essential amino acids that cannot be synthesized in human and other organisms generally appear in these extensions. Furthermore, the bottom extension of basic amino acids appears to be most divergent containing multiple pathways for lysine biosynthesis and multiple gene sets for arginine biosynthesis.

Valine/isoleucine biosynthesis, pyruvate => valine / 2-oxobutanoate => isoleucine (module M00019, complete in this genome):
(1) Pyruvate => (S)-2-Acetolactate. (S)-2-Acetolactate + CO2 <=> 2 Pyruvate (R00226, EC 2.2.1.6). Catalysed by acetolactate synthase I/II/III large subunit: ilvB (KHC33_06620); acetolactate synthase I/III small subunit: ilvN (KHC33_06615).
(2) (S)-2-Acetolactate <=> 3-Hydroxy-3-methyl-2-oxobutanoic acid (R05071, EC 1.1.1.86). Catalysed by ketol-acid reductoisomerase: ilvC (KHC33_06635).
(3) 3-Hydroxy-3-methyl-2-oxobutanoic acid => (R)-2,3-Dihydroxy-3-methylbutanoate. (R)-2,3-Dihydroxy-3-methylbutanoate + NADP+ <=> 3-Hydroxy-3-methyl-2-oxobutanoic acid + NADPH + H+ (R04440, EC 1.1.1.86). Catalysed by ketol-acid reductoisomerase: ilvC.
  Alternative to steps 2-3: (S)-2-Acetolactate => (R)-2,3-Dihydroxy-3-methylbutanoate. (R)-2,3-Dihydroxy-3-methylbutanoate + NADP+ <=> (S)-2-Acetolactate + NADPH + H+ (R04439, EC 1.1.1.86). Catalysed by ketol-acid reductoisomerase: ilvC.
(4) (R)-2,3-Dihydroxy-3-methylbutanoate => 3-Methyl-2-oxobutanoic acid. (R)-2,3-Dihydroxy-3-methylbutanoate <=> 3-Methyl-2-oxobutanoic acid + H2O (R04441, EC 4.2.1.9). Catalysed by dihydroxy-acid dehydratase: ilvD (KHC33_13520).
(5) 3-Methyl-2-oxobutanoic acid <=> L-Valine. L-Valine + 2-Oxoglutarate <=> 3-Methyl-2-oxobutanoic acid + L-Glutamate (R01214, EC 2.6.1.42). Catalysed by branched-chain amino acid aminotransferase: ilvE (KHC33_10010).
(6) New starting compound: 2-Oxobutanoate => (S)-2-Aceto-2-hydroxybutanoate. Pyruvate + 2-Oxobutanoate <=> (S)-2-Aceto-2-hydroxybutanoate + CO2 (R08648, EC 2.2.1.6). Catalysed by acetolactate synthase I/II/III large subunit: ilvB; acetolactate synthase I/III small subunit: ilvN.
(7) (S)-2-Aceto-2-hydroxybutanoate <=> (R)-3-Hydroxy-3-methyl-2-oxopentanoate (R05069, EC 1.1.1.86). Catalysed by ketol-acid reductoisomerase: ilvC.
(8) (R)-3-Hydroxy-3-methyl-2-oxopentanoate => (R)-2,3-Dihydroxy-3-methylpentanoate. (R)-2,3-Dihydroxy-3-methylpentanoate + NADP+ <=> (R)-3-Hydroxy-3-methyl-2-oxopentanoate + NADPH + H+ (R05068, EC 1.1.1.86). Catalysed by ketol-acid reductoisomerase: ilvC.
(9) (R)-2,3-Dihydroxy-3-methylpentanoate => (S)-3-Methyl-2-oxopentanoic acid. (R)-2,3-Dihydroxy-3-methylpentanoate <=> (S)-3-Methyl-2-oxopentanoic acid + H2O (R05070, EC 4.2.1.9). Catalysed by dihydroxy-acid dehydratase: ilvD.
(10) (S)-3-Methyl-2-oxopentanoic acid <=> L-Isoleucine. L-Isoleucine + 2-Oxoglutarate <=> (S)-3-Methyl-2-oxopentanoic acid + L-Glutamate (R02199, EC 2.6.1.42). Catalysed by branched-chain amino acid aminotransferase: ilvE.

Lysine biosynthesis, DAP aminotransferase pathway, aspartate => lysine (module M00527, complete in this genome):
(1) L-Aspartate => 4-Phospho-L-aspartate. ATP + L-Aspartate <=> ADP + 4-Phospho-L-aspartate (R00480, EC 2.7.2.4). Catalysed by aspartate kinase: KHC33_01630.
(2) 4-Phospho-L-aspartate => L-Aspartate 4-semialdehyde. L-Aspartate 4-semialdehyde + Orthophosphate + NADP+ <=> 4-Phospho-L-aspartate + NADPH + H+ (R02291, EC 1.2.1.11). Catalysed by aspartate-semialdehyde dehydrogenase: asd (KHC33_07305).
(3) L-Aspartate 4-semialdehyde => (2S,4S)-4-Hydroxy-2,3,4,5-tetrahydrodipicolinate. L-Aspartate 4-semialdehyde + Pyruvate <=> (2S,4S)-4-Hydroxy-2,3,4,5-tetrahydrodipicolinate + H2O (R10147, EC 4.3.3.7). Catalysed by 4-hydroxy-tetrahydrodipicolinate synthase: dapA (KHC33_07320).
(4) (2S,4S)-4-Hydroxy-2,3,4,5-tetrahydrodipicolinate => 2,3,4,5-Tetrahydrodipicolinate. 2,3,4,5-Tetrahydrodipicolinate + NAD+ + H2O <=> (2S,4S)-4-Hydroxy-2,3,4,5-tetrahydrodipicolinate + NADH + H+ (R04198, EC 1.17.1.8). Catalysed by 4-hydroxy-tetrahydrodipicolinate reductase: dapB (KHC33_07315). Alternatively: 2,3,4,5-Tetrahydrodipicolinate + NADP+ + H2O <=> (2S,4S)-4-Hydroxy-2,3,4,5-tetrahydrodipicolinate + NADPH + H+ (R04199, EC 1.17.1.8). Catalysed by 4-hydroxy-tetrahydrodipicolinate reductase: dapB.
(5) 2,3,4,5-Tetrahydrodipicolinate => LL-2,6-Diaminoheptanedioate. LL-2,6-Diaminoheptanedioate + 2-Oxoglutarate <=> 2,3,4,5-Tetrahydrodipicolinate + L-Glutamate + H2O (R07613, EC 2.6.1.83). Catalysed by LL-diaminopimelate aminotransferase: KHC33_02195.
(6) LL-2,6-Diaminoheptanedioate <=> meso-2,6-Diaminoheptanedioate (R02735, EC 5.1.1.7). Catalysed by diaminopimelate epimerase: dapF (KHC33_16275).
(7) meso-2,6-Diaminoheptanedioate => L-Lysine. meso-2,6-Diaminoheptanedioate <=> L-Lysine + CO2 (R00451, EC 4.1.1.20). Catalysed by diaminopimelate decarboxylase: lysA (KHC33_02200).

Glycolysis, core module involving three-carbon compounds (module M00002, complete in this genome):
(1) Glycerone phosphate <=> D-Glyceraldehyde 3-phosphate. D-Glyceraldehyde 3-phosphate <=> Glycerone phosphate (R01015, EC 5.3.1.1). Catalysed by triosephosphate isomerase (TIM): tpiA (KHC33_11810).
(2) D-Glyceraldehyde 3-phosphate <=> 3-Phospho-D-glyceroyl phosphate. D-Glyceraldehyde 3-phosphate + Orthophosphate + NAD+ <=> 3-Phospho-D-glyceroyl phosphate + NADH + H+ (R01061, EC 1.2.1.59). Catalysed by glyceraldehyde-3-phosphate dehydrogenase (NAD(P)+) (phosphorylating): KHC33_16945. Alternatively: D-Glyceraldehyde 3-phosphate + Orthophosphate + NADP+ <=> 3-Phospho-D-glyceroyl phosphate + NADPH + H+ (R01063, EC 1.2.1.59). Catalysed by glyceraldehyde-3-phosphate dehydrogenase (NAD(P)+) (phosphorylating): KHC33_16945.
(3) 3-Phospho-D-glyceroyl phosphate <=> 3-Phospho-D-glycerate. ATP + 3-Phospho-D-glycerate <=> ADP + 3-Phospho-D-glyceroyl phosphate (R01512, EC 2.7.2.3). Catalysed by phosphoglycerate kinase: KHC33_08095.
(4) 3-Phospho-D-glycerate <=> 2-Phospho-D-glycerate. 2-Phospho-D-glycerate <=> 3-Phospho-D-glycerate (R01518, EC 5.4.2.11, 5.4.2.12). Catalysed by 2,3-bisphosphoglycerate-dependent phosphoglycerate mutase: gpmA (KHC33_16315); 2,3-bisphosphoglycerate-independent phosphoglycerate mutase: KHC33_12335.
(5) 2-Phospho-D-glycerate <=> Phosphoenolpyruvate. 2-Phospho-D-glycerate <=> Phosphoenolpyruvate + H2O (R00658, EC 4.2.1.11). Catalysed by enolase 1/2/3: eno (KHC33_02485), eno (KHC33_11860).
(6) Phosphoenolpyruvate => Pyruvate. ATP + Pyruvate <=> ADP + Phosphoenolpyruvate (R00200, EC 2.7.1.40). Catalysed by pyruvate kinase: pyk (KHC33_12245).

Tryptophan biosynthesis, chorismate => tryptophan (module M00023, complete in this genome):
(1) Chorismate => Anthranilate. Chorismate + Ammonia <=> Anthranilate + Pyruvate + H2O (R00985, EC 4.1.3.27). Catalysed by anthranilate synthase component I: KHC33_05485; anthranilate synthase component II: KHC33_05480. Alternatively: Chorismate + L-Glutamine <=> Anthranilate + Pyruvate + L-Glutamate (R00986, EC 4.1.3.27). Catalysed by anthranilate synthase component I: KHC33_05485; anthranilate synthase component II: KHC33_05480.
(2) Anthranilate => N-(5-Phospho-D-ribosyl)anthranilate. N-(5-Phospho-D-ribosyl)anthranilate + Diphosphate <=> Anthranilate + 5-Phospho-alpha-D-ribose 1-diphosphate (R01073, EC 2.4.2.18). Catalysed by anthranilate phosphoribosyltransferase: trpD (KHC33_05475).
(3) N-(5-Phospho-D-ribosyl)anthranilate <=> 1-(2-Carboxyphenylamino)-1-deoxy-D-ribulose 5-phosphate (R03509, EC 5.3.1.24). Catalysed by phosphoribosylanthranilate isomerase: KHC33_05465.
(4) 1-(2-Carboxyphenylamino)-1-deoxy-D-ribulose 5-phosphate => Indoleglycerol phosphate. 1-(2-Carboxyphenylamino)-1-deoxy-D-ribulose 5-phosphate <=> Indoleglycerol phosphate + CO2 + H2O (R03508, EC 4.1.1.48). Catalysed by indole-3-glycerol phosphate synthase: KHC33_05470.
(5) Indoleglycerol phosphate => L-Tryptophan. L-Serine + Indoleglycerol phosphate <=> L-Tryptophan + D-Glyceraldehyde 3-phosphate + H2O (R02722, EC 4.2.1.20). Catalysed by tryptophan synthase alpha chain: KHC33_05455; tryptophan synthase beta chain: trpB (KHC33_05460).

Ornithine biosynthesis, glutamate => ornithine (module M00028, complete in this genome):
(1) L-Glutamate => N-Acetyl-L-glutamate. Acetyl-CoA + L-Glutamate <=> CoA + N-Acetyl-L-glutamate (R00259, EC 2.3.1.1). Catalysed by glutamate N-acetyltransferase / amino-acid N-acetyltransferase: argJ (KHC33_00565).
(2) N-Acetyl-L-glutamate => N-Acetyl-L-glutamate 5-phosphate. ATP + N-Acetyl-L-glutamate <=> ADP + N-Acetyl-L-glutamate 5-phosphate (R02649, EC 2.7.2.8). Catalysed by acetylglutamate kinase: argB (KHC33_00560).
(3) N-Acetyl-L-glutamate 5-phosphate => N-Acetyl-L-glutamate 5-semialdehyde. N-Acetyl-L-glutamate 5-semialdehyde + Orthophosphate + NADP+ <=> N-Acetyl-L-glutamate 5-phosphate + NADPH + H+ (R03443, EC 1.2.1.38). Catalysed by N-acetyl-gamma-glutamyl-phosphate reductase: argC (KHC33_00575).
(4) N-Acetyl-L-glutamate 5-semialdehyde => N-Acetylornithine. N-Acetylornithine + 2-Oxoglutarate <=> N-Acetyl-L-glutamate 5-semialdehyde + L-Glutamate (R02283, EC 2.6.1.11). Catalysed by acetylornithine/N-succinyldiaminopimelate aminotransferase: KHC33_00460.
(5) N-Acetylornithine => L-Ornithine. N-Acetylornithine + L-Glutamate <=> L-Ornithine + N-Acetyl-L-glutamate (R02282, EC 2.3.1.35). Catalysed by glutamate N-acetyltransferase / amino-acid N-acetyltransferase: argJ.

Isoleucine biosynthesis, pyruvate => 2-oxobutanoate (module M00535, complete in this genome):
(1) Pyruvate => (R)-2-Methylmalate. Acetyl-CoA + Pyruvate + H2O <=> (R)-2-Methylmalate + CoA (R07399, EC 2.3.3.21). Catalysed by (R)-citramalate synthase: KHC33_06625.
(2) (R)-2-Methylmalate => 2-Methylmaleate. (R)-2-Methylmalate <=> 2-Methylmaleate + H2O (R03896, EC 4.2.1.35). Catalysed by 3-isopropylmalate/(R)-2-methylmalate dehydratase large subunit: KHC33_15780; 3-isopropylmalate/(R)-2-methylmalate dehydratase small subunit: KHC33_15775.
(3) 2-Methylmaleate => D-erythro-3-Methylmalate. 2-Methylmaleate + H2O <=> D-erythro-3-Methylmalate (R03898, EC 4.2.1.35). Catalysed by 3-isopropylmalate/(R)-2-methylmalate dehydratase large subunit: KHC33_15780; 3-isopropylmalate/(R)-2-methylmalate dehydratase small subunit: KHC33_15775.
(4) D-erythro-3-Methylmalate => 2-Oxobutanoate. 2-Oxobutanoate + CO2 + NADH + H+ <=> D-erythro-3-Methylmalate + NAD+ (R00994, EC 1.1.1.85). Catalysed by 3-isopropylmalate dehydrogenase: KHC33_15770.

Pentose phosphate pathway, archaea, fructose-6P => ribose-5P (module M00580, complete in this genome):
(1) D-Fructose 6-phosphate <=> D-arabino-Hex-3-ulose 6-phosphate. D-arabino-Hex-3-ulose 6-phosphate <=> D-Fructose 6-phosphate (R05339, EC 5.3.1.27). Catalysed by 6-phospho-3-hexuloisomerase: KHC33_01740, hxlB (KHC33_09160); 3-hexulose-6-phosphate synthase / 6-phospho-3-hexuloisomerase: KHC33_10130.
(2) D-arabino-Hex-3-ulose 6-phosphate <=> D-Ribulose 5-phosphate. D-Ribulose 5-phosphate + Formaldehyde <=> D-arabino-Hex-3-ulose 6-phosphate (R05338, EC 4.1.2.43). Catalysed by bifunctional enzyme Fae/Hps: KHC33_06360; 3-hexulose-6-phosphate synthase / 6-phospho-3-hexuloisomerase: KHC33_10130.
(3) D-Ribulose 5-phosphate <=> D-Ribose 5-phosphate. D-Ribose 5-phosphate <=> D-Ribulose 5-phosphate (R01056, EC 5.3.1.6). Catalysed by ribose 5-phosphate isomerase A: rpiA (KHC33_08680).

Arginine biosynthesis, ornithine => arginine (module M00844, complete in this genome):
(1) Carbamoyl phosphate + L-Ornithine => L-Citrulline. Carbamoyl phosphate + L-Ornithine <=> Orthophosphate + L-Citrulline (R01398, EC 2.1.3.3). Catalysed by ornithine carbamoyltransferase: argF (KHC33_08565).
(2) L-Citrulline + L-Aspartate => N-(L-Arginino)succinate. ATP + L-Citrulline + L-Aspartate <=> AMP + Diphosphate + N-(L-Arginino)succinate (R01954, EC 6.3.4.5). Catalysed by argininosuccinate synthase: KHC33_04770.
(3) N-(L-Arginino)succinate => L-Arginine + Fumarate. N-(L-Arginino)succinate <=> Fumarate + L-Arginine (R01086, EC 4.3.2.1). Catalysed by argininosuccinate lyase: argH (KHC33_04595).

Cysteine biosynthesis, serine => cysteine (module M00021, complete in this genome):
(1) L-Serine => O-Acetyl-L-serine. L-Serine + Acetyl-CoA <=> O-Acetyl-L-serine + CoA (R00586, EC 2.3.1.30). Catalysed by serine O-acetyltransferase: cysE (KHC33_15470).
(2) O-Acetyl-L-serine + Hydrogen sulfide => L-Cysteine. O-Acetyl-L-serine + Hydrogen sulfide <=> L-Cysteine + Acetate (R00897, EC 2.5.1.47). Catalysed by cysteine synthase: cysK (KHC33_15325).

Lysine biosynthesis, succinyl-DAP pathway, aspartate => lysine (module M00016, partly present):
(1) L-Aspartate => 4-Phospho-L-aspartate. Reaction R00480 (KHC33_01630), as in step 1 of module M00527.
(2) 4-Phospho-L-aspartate => L-Aspartate 4-semialdehyde. Reaction R02291 (asd), as in step 2 of module M00527.
(3) L-Aspartate 4-semialdehyde => (2S,4S)-4-Hydroxy-2,3,4,5-tetrahydrodipicolinate. Reaction R10147 (dapA), as in step 3 of module M00527.
(4) (2S,4S)-4-Hydroxy-2,3,4,5-tetrahydrodipicolinate => 2,3,4,5-Tetrahydrodipicolinate. Reaction R04198 (dapB), as in step 4 of module M00527. Alternatively: Reaction R04199 (dapB), as in step 4 of module M00527.
(5) 2,3,4,5-Tetrahydrodipicolinate => N-Succinyl-2-L-amino-6-oxoheptanedioate. Reaction R04365. No gene is listed for this step.
(6) N-Succinyl-2-L-amino-6-oxoheptanedioate => N-Succinyl-LL-2,6-diaminoheptanedioate. N-Succinyl-LL-2,6-diaminoheptanedioate + 2-Oxoglutarate <=> N-Succinyl-2-L-amino-6-oxoheptanedioate + L-Glutamate (R04475, EC 2.6.1.17). Catalysed by acetylornithine/N-succinyldiaminopimelate aminotransferase: KHC33_00460.
(7) N-Succinyl-LL-2,6-diaminoheptanedioate => LL-2,6-Diaminoheptanedioate. N-Succinyl-LL-2,6-diaminoheptanedioate + H2O <=> Succinate + LL-2,6-Diaminoheptanedioate (R02734, EC 3.5.1.18). Catalysed by succinyl-diaminopimelate desuccinylase: KHC33_07360.
(8) LL-2,6-Diaminoheptanedioate => meso-2,6-Diaminoheptanedioate. Reaction R02735 (dapF), as in step 6 of module M00527.
(9) meso-2,6-Diaminoheptanedioate => L-Lysine. Reaction R00451 (lysA), as in step 7 of module M00527.

Histidine biosynthesis, PRPP => histidine (module M00026, partly present):
(1) 5-Phospho-alpha-D-ribose 1-diphosphate => 1-(5-Phospho-D-ribosyl)-ATP. 1-(5-Phospho-D-ribosyl)-ATP + Diphosphate <=> ATP + 5-Phospho-alpha-D-ribose 1-diphosphate (R01071, EC 2.4.2.17). Catalysed by ATP phosphoribosyltransferase: KHC33_09100, KHC33_14205.
(2) 1-(5-Phospho-D-ribosyl)-ATP => Phosphoribosyl-AMP. 1-(5-Phospho-D-ribosyl)-ATP + H2O <=> Phosphoribosyl-AMP + Diphosphate (R04035, EC 3.6.1.31). Catalysed by phosphoribosyl-ATP pyrophosphohydrolase: hisE (KHC33_09665).
(3) Phosphoribosyl-AMP => 5-(5-Phospho-D-ribosylaminoformimino)-1-(5-phosphoribosyl)-imidazole-4-carboxamide. Phosphoribosyl-AMP + H2O <=> 5-(5-Phospho-D-ribosylaminoformimino)-1-(5-phosphoribosyl)-imidazole-4-carboxamide (R04037, EC 3.5.4.19). Catalysed by phosphoribosyl-AMP cyclohydrolase: hisI (KHC33_14190).
(4) 5-(5-Phospho-D-ribosylaminoformimino)-1-(5-phosphoribosyl)-imidazole-4-carboxamide <=> N-(5'-Phospho-D-1'-ribulosylformimino)-5-amino-1-(5''-phospho-D-ribosyl)-4-imidazolecarboxamide (R04640, EC 5.3.1.16). Catalysed by phosphoribosylformimino-5-aminoimidazole carboxamide ribotide isomerase: KHC33_03465, KHC33_09105.
(5) N-(5'-Phospho-D-1'-ribulosylformimino)-5-amino-1-(5''-phospho-D-ribosyl)-4-imidazolecarboxamide => D-erythro-1-(Imidazol-4-yl)glycerol 3-phosphate. N-(5'-Phospho-D-1'-ribulosylformimino)-5-amino-1-(5''-phospho-D-ribosyl)-4-imidazolecarboxamide + L-Glutamine <=> D-erythro-1-(Imidazol-4-yl)glycerol 3-phosphate + 1-(5'-Phosphoribosyl)-5-amino-4-imidazolecarboxamide + L-Glutamate (R04558, EC 4.3.2.10). Catalysed by imidazole glycerol-phosphate synthase subunit HisF: hisF (KHC33_08920); imidazole glycerol-phosphate synthase subunit HisH: hisH (KHC33_03730).
(6) D-erythro-1-(Imidazol-4-yl)glycerol 3-phosphate => 3-(Imidazol-4-yl)-2-oxopropyl phosphate. D-erythro-1-(Imidazol-4-yl)glycerol 3-phosphate <=> 3-(Imidazol-4-yl)-2-oxopropyl phosphate + H2O (R03457, EC 4.2.1.19). Catalysed by imidazoleglycerol-phosphate dehydratase: hisB (KHC33_09110).
(7) 3-(Imidazol-4-yl)-2-oxopropyl phosphate => L-Histidinol phosphate. L-Histidinol phosphate + 2-Oxoglutarate <=> 3-(Imidazol-4-yl)-2-oxopropyl phosphate + L-Glutamate (R03243, EC 2.6.1.9). Catalysed by histidinol-phosphate aminotransferase: KHC33_00455.
(8) L-Histidinol phosphate => L-Histidinol. Reaction R03013. No gene is listed for this step.
(9) L-Histidinol => L-Histidinal. L-Histidinol + NAD+ <=> L-Histidinal + NADH + H+ (R03012, EC 1.1.1.23). Catalysed by histidinol dehydrogenase: hisD (KHC33_00495).
(10) L-Histidinal => L-Histidine. L-Histidinal + H2O + NAD+ <=> L-Histidine + NADH + H+ (R01163, EC 1.1.1.23). Catalysed by histidinol dehydrogenase: hisD.

Methionine biosynthesis, aspartate => homoserine => methionine (module M00017, partly present):
(1) L-Aspartate => 4-Phospho-L-aspartate. Reaction R00480 (KHC33_01630), as in step 1 of module M00527.
(2) 4-Phospho-L-aspartate => L-Aspartate 4-semialdehyde. Reaction R02291 (asd), as in step 2 of module M00527.
(3) L-Aspartate 4-semialdehyde => L-Homoserine. L-Homoserine + NAD+ <=> L-Aspartate 4-semialdehyde + NADH + H+ (R01773, EC 1.1.1.3). Catalysed by homoserine dehydrogenase: KHC33_16165. Alternatively: L-Homoserine + NADP+ <=> L-Aspartate 4-semialdehyde + NADPH + H+ (R01775, EC 1.1.1.3). Catalysed by homoserine dehydrogenase: KHC33_16165.
(4) L-Homoserine => O-Succinyl-L-homoserine. Succinyl-CoA + L-Homoserine <=> CoA + O-Succinyl-L-homoserine (R01777, EC 2.3.1.46). Catalysed by homoserine O-acetyltransferase/O-succinyltransferase: KHC33_15425.
(5) O-Succinyl-L-homoserine => L-Cystathionine. Reaction R03260. No gene is listed for this step.
(6) From the product of step 3: L-Homoserine => O-Phospho-L-homoserine. Reaction R01771. No gene is listed for this step.
(7) O-Phospho-L-homoserine => L-Cystathionine. Reaction R13363. No gene is listed for this step.
(8) L-Cystathionine => L-Homocysteine. Reaction R01286. No gene is listed for this step.
(9) L-Homocysteine => L-Methionine. 5-Methyltetrahydropteroyltri-L-glutamate + L-Homocysteine <=> Tetrahydropteroyltri-L-glutamate + L-Methionine (R04405, EC 2.1.1.14). Catalysed by 5-methyltetrahydropteroyltriglutamate--homocysteine methyltransferase: KHC33_16885.

Shikimate pathway, phosphoenolpyruvate + erythrose-4P => chorismate (module M00022, partly present):
(1) Phosphoenolpyruvate + D-Erythrose 4-phosphate => 2-Dehydro-3-deoxy-D-arabino-heptonate 7-phosphate. Reaction R01826. No gene is listed for this step.
(2) 2-Dehydro-3-deoxy-D-arabino-heptonate 7-phosphate => 3-Dehydroquinate. Reaction R03083. No gene is listed for this step.
(3) 3-Dehydroquinate => 3-Dehydroshikimate. 3-Dehydroquinate <=> 3-Dehydroshikimate + H2O (R03084, EC 4.2.1.10). Catalysed by 3-dehydroquinate dehydratase I: KHC33_08795.
(4) 3-Dehydroshikimate => Shikimate. Reaction R02413. No gene is listed for this step.
(5) Shikimate => Shikimate 3-phosphate. ATP + Shikimate <=> ADP + Shikimate 3-phosphate (R02412, EC 2.7.1.71). Catalysed by shikimate kinase: KHC33_12615, KHC33_12630.
(6) Shikimate 3-phosphate => 5-O-(1-Carboxyvinyl)-3-phosphoshikimate. Phosphoenolpyruvate + Shikimate 3-phosphate <=> Orthophosphate + 5-O-(1-Carboxyvinyl)-3-phosphoshikimate (R03460, EC 2.5.1.19). Catalysed by 3-phosphoshikimate 1-carboxyvinyltransferase: aroA (KHC33_11790).
(7) 5-O-(1-Carboxyvinyl)-3-phosphoshikimate => Chorismate. 5-O-(1-Carboxyvinyl)-3-phosphoshikimate <=> Chorismate + Orthophosphate (R01714, EC 4.2.3.5). Catalysed by chorismate synthase: KHC33_11800.

Formaldehyde assimilation, ribulose monophosphate pathway (module M00345, partly present):
(1) D-Ribulose 5-phosphate + Formaldehyde <=> D-arabino-Hex-3-ulose 6-phosphate. Reaction R05338 (KHC33_06360, KHC33_10130), as in step 2 of module M00580.
(2) D-arabino-Hex-3-ulose 6-phosphate <=> D-Fructose 6-phosphate. Reaction R05339 (KHC33_01740, hxlB, KHC33_10130), as in step 1 of module M00580.
(3) D-Fructose 6-phosphate <=> D-Fructose 1,6-bisphosphate. ATP + D-Fructose 6-phosphate <=> ADP + D-Fructose 1,6-bisphosphate (R00756, EC 2.7.1.11). Catalysed by 6-phosphofructokinase 1: pfkA (KHC33_11615); ATP-dependent phosphofructokinase / diphosphate-dependent phosphofructokinase: KHC33_07450.
(4) D-Fructose 1,6-bisphosphate <=> D-Glyceraldehyde 3-phosphate. D-Fructose 1,6-bisphosphate <=> Glycerone phosphate + D-Glyceraldehyde 3-phosphate (R01068, EC 4.1.2.13). Catalysed by fructose-bisphosphate aldolase / 6-deoxy-5-ketofructose 1-phosphate synthase: KHC33_07445; fructose-bisphosphate aldolase / 2-amino-3,7-dideoxy-D-threo-hept-6-ulosonate synthase: KHC33_11765, KHC33_11770.

Phenylalanine biosynthesis, chorismate => phenylpyruvate => phenylalanine (module M00024, partly present):
(1) Chorismate <=> Prephenate (R01715, EC 5.4.99.5). Catalysed by chorismate mutase: KHC33_00550; chorismate mutase / prephenate dehydratase: KHC33_11785.
(2) Prephenate => Phenylpyruvate. Prephenate <=> Phenylpyruvate + H2O + CO2 (R01373, EC 4.2.1.51). Catalysed by chorismate mutase / prephenate dehydratase: KHC33_11785.
(3) Phenylpyruvate => L-Phenylalanine. L-Phenylalanine + 2-Oxoglutarate <=> Phenylpyruvate + L-Glutamate (R00694, EC 2.6.1.1, 2.6.1.9). Catalysed by aspartate aminotransferase: KHC33_00040, KHC33_07485, KHC33_09155; histidinol-phosphate aminotransferase: KHC33_00455.

Tyrosine biosynthesis, chorismate => HPP => tyrosine (module M00025, partly present):
(1) Chorismate => Prephenate. Reaction R01715 (KHC33_00550, KHC33_11785), as in step 1 of module M00024.
(2) Prephenate => 3-(4-Hydroxyphenyl)pyruvate. Prephenate + NAD+ <=> 3-(4-Hydroxyphenyl)pyruvate + CO2 + NADH + H+ (R01728, EC 1.3.1.12). Catalysed by prephenate dehydrogenase: KHC33_11780.
(3) 3-(4-Hydroxyphenyl)pyruvate => L-Tyrosine. L-Tyrosine + 2-Oxoglutarate <=> 3-(4-Hydroxyphenyl)pyruvate + L-Glutamate (R00734, EC 2.6.1.1, 2.6.1.9). Catalysed by aspartate aminotransferase: KHC33_00040, KHC33_07485, KHC33_09155; histidinol-phosphate aminotransferase: KHC33_00455.

Pentose phosphate pathway, non-oxidative phase, fructose-6P => ribose-5P (module M00007, partly present):
(1) D-Fructose 6-phosphate + D-Glyceraldehyde 3-phosphate <=> D-Erythrose 4-phosphate + D-Xylulose 5-phosphate (R01067, EC 2.2.1.1). Catalysed by transketolase: KHC33_00960, KHC33_00965.
(2) D-Erythrose 4-phosphate + D-Fructose 6-phosphate <=> Sedoheptulose 7-phosphate + D-Glyceraldehyde 3-phosphate. Reaction R08575. No gene is listed for this step.
(3) Sedoheptulose 7-phosphate + D-Glyceraldehyde 3-phosphate <=> D-Ribose 5-phosphate + D-Xylulose 5-phosphate (R01641, EC 2.2.1.1). Catalysed by transketolase: KHC33_00960, KHC33_00965.
(4) D-Xylulose 5-phosphate <=> D-Ribulose 5-phosphate. Reaction R01529. No gene is listed for this step.
(5) D-Ribulose 5-phosphate <=> D-Ribose 5-phosphate. Reaction R01056 (rpiA), as in step 3 of module M00580.

Further reactions:
  L-Methionine => S-Adenosyl-L-methionine. Orthophosphate + Diphosphate + S-Adenosyl-L-methionine <=> ATP + L-Methionine + H2O (R00177, EC 2.5.1.6). Catalysed by S-adenosylmethionine synthetase: KHC33_09095.
  2-Oxoglutarate + Acetyl-CoA => (R)-2-Hydroxybutane-1,2,4-tricarboxylate. Acetyl-CoA + H2O + 2-Oxoglutarate <=> (R)-2-Hydroxybutane-1,2,4-tricarboxylate + CoA (R00271, EC 2.3.3.14). Catalysed by methanogen homocitrate synthase: KHC33_05405.
  (R)-2-Hydroxybutane-1,2,4-tricarboxylate => (Z)-But-1-ene-1,2,4-tricarboxylate. (R)-2-Hydroxybutane-1,2,4-tricarboxylate <=> (Z)-But-1-ene-1,2,4-tricarboxylate + H2O (R03444, EC 4.2.1.114). Catalysed by methanogen homoaconitase large subunit: KHC33_05410; methanogen homoaconitase small subunit: KHC33_05415.
  (Z)-But-1-ene-1,2,4-tricarboxylate => Homoisocitrate. Homoisocitrate <=> (Z)-But-1-ene-1,2,4-tricarboxylate + H2O (R04371, EC 4.2.1.114). Catalysed by methanogen homoaconitase large subunit: KHC33_05410; methanogen homoaconitase small subunit: KHC33_05415.
  (R)-2-Hydroxybutane-1,2,4-tricarboxylate <=> Homoisocitrate (R09720, EC 4.2.1.114). Catalysed by methanogen homoaconitase large subunit: KHC33_05410; methanogen homoaconitase small subunit: KHC33_05415.
  Homoisocitrate => 2-Oxoadipate. Homoisocitrate + NAD+ <=> 2-Oxoadipate + CO2 + NADH + H+ (R01934, EC 1.1.1.87). Catalysed by methanogen homoisocitrate dehydrogenase: KHC33_05425.
  O-Phospho-L-homoserine => L-Threonine. O-Phospho-L-homoserine + H2O <=> L-Threonine + Orthophosphate (R01466, EC 4.2.3.1). Catalysed by threonine synthase: KHC33_06310.
  (S)-1-Pyrroline-5-carboxylate => L-Proline. L-Proline + NADP+ <=> (S)-1-Pyrroline-5-carboxylate + NADPH + H+ (R01251, EC 1.5.1.2). Catalysed by pyrroline-5-carboxylate reductase: KHC33_10810.
  3-Phospho-D-glycerate <=> 3-Phosphonooxypyruvate. 3-Phospho-D-glycerate + NAD+ <=> 3-Phosphonooxypyruvate + NADH + H+ (R01513, EC 1.1.1.95). Catalysed by D-3-phosphoglycerate dehydrogenase / 2-oxoglutarate reductase: serA (KHC33_01590).
  L-Arogenate => L-Phenylalanine. L-Arogenate <=> L-Phenylalanine + H2O + CO2 (R00691, EC 4.2.1.51). Catalysed by chorismate mutase / prephenate dehydratase: KHC33_11785.
  D-Ribose 5-phosphate => 5-Phospho-alpha-D-ribose 1-diphosphate. ATP + D-Ribose 5-phosphate <=> AMP + 5-Phospho-alpha-D-ribose 1-diphosphate (R01049, EC 2.7.6.1). Catalysed by ribose-phosphate pyrophosphokinase: KHC33_08815.
  Pyruvate => Oxaloacetate. ATP + Pyruvate + HCO3- <=> ADP + Orthophosphate + Oxaloacetate (R00344, EC 6.4.1.1). Catalysed by pyruvate carboxylase subunit A: KHC33_00775; pyruvate carboxylase subunit B: KHC33_00780.
  3-Methyl-2-oxobutanoic acid => alpha-Isopropylmalate. alpha-Isopropylmalate + CoA <=> Acetyl-CoA + 3-Methyl-2-oxobutanoic acid + H2O (R01213, EC 2.3.3.13). Catalysed by 2-isopropylmalate synthase: KHC33_15785.
  alpha-Isopropylmalate => (2R,3S)-3-Isopropylmalate. (2R,3S)-3-Isopropylmalate <=> alpha-Isopropylmalate (R10170, EC 4.2.1.33). Catalysed by 3-isopropylmalate/(R)-2-methylmalate dehydratase large subunit: KHC33_15780; 3-isopropylmalate/(R)-2-methylmalate dehydratase small subunit: KHC33_15775.
  (2R,3S)-3-Isopropylmalate => 4-Methyl-2-oxopentanoate. (2R,3S)-3-Isopropylmalate + NAD+ <=> 4-Methyl-2-oxopentanoate + CO2 + NADH + H+ (R10052, EC 1.1.1.85). Catalysed by 3-isopropylmalate dehydrogenase: KHC33_15770.
  L-Aspartate <=> Oxaloacetate. L-Aspartate + 2-Oxoglutarate <=> Oxaloacetate + L-Glutamate (R00355, EC 2.6.1.1). Catalysed by aspartate aminotransferase: KHC33_00040, KHC33_07485, KHC33_09155.
  L-Aspartate => L-Asparagine. ATP + L-Aspartate + L-Glutamine + H2O <=> AMP + Diphosphate + L-Asparagine + L-Glutamate (R00578, EC 6.3.5.4). Catalysed by asparagine synthase (glutamine-hydrolysing): KHC33_11875, asnB (KHC33_15070).
  L-Glutamate => L-Glutamine. ATP + L-Glutamate + Ammonia <=> ADP + Orthophosphate + L-Glutamine (R00253, EC 6.3.1.2). Catalysed by glutamine synthetase: glnA (KHC33_09720).
  L-Glutamine => L-Glutamate. 2 L-Glutamate + NADP+ <=> L-Glutamine + 2-Oxoglutarate + NADPH + H+ (R00114, EC 1.4.1.13). Catalysed by glutamate synthase (NADPH) small chain: gltA (KHC33_08540).
  Glycine <=> L-Serine. 5,10-Methylenetetrahydrofolate + Glycine + H2O <=> Tetrahydrofolate + L-Serine (R00945, EC 2.1.2.1). Catalysed by glycine hydroxymethyltransferase: KHC33_04005.
  (S)-1-Pyrroline-5-carboxylate => L-Proline. L-Proline + NAD+ <=> (S)-1-Pyrroline-5-carboxylate + NADH + H+ (R01248, EC 1.5.1.2). Catalysed by pyrroline-5-carboxylate reductase: KHC33_10810.
  O-Phospho-L-serine => L-Cysteine. O-Phospho-L-serine + Hydrogen sulfide <=> L-Cysteine + Orthophosphate (R07274, EC 2.5.1.47). Catalysed by cysteine synthase: cysK.
  L-Histidinol => L-Histidine. L-Histidinol + 2 NAD+ + H2O <=> L-Histidine + 2 NADH + 2 H+ (R01158, EC 1.1.1.23). Catalysed by histidinol dehydrogenase: hisD.
  L-Leucine <=> 4-Methyl-2-oxopentanoate. L-Leucine + 2-Oxoglutarate <=> 4-Methyl-2-oxopentanoate + L-Glutamate (R01090, EC 2.6.1.42). Catalysed by branched-chain amino acid aminotransferase: ilvE.

Modules complete in this genome:
  Lysine biosynthesis, DAP aminotransferase pathway, aspartate => lysine (M00527)
  Valine/isoleucine biosynthesis, pyruvate => valine / 2-oxobutanoate => isoleucine (M00019)
  Cysteine biosynthesis, serine => cysteine (M00021)
  Tryptophan biosynthesis, chorismate => tryptophan (M00023)
  Ornithine biosynthesis, glutamate => ornithine (M00028)
  Glycolysis, core module involving three-carbon compounds (M00002)
  PRPP biosynthesis, ribose-5P => PRPP (M00005)
  Isoleucine biosynthesis, pyruvate => 2-oxobutanoate (M00535)
  2-Oxocarboxylic acid chain extension, 2-oxoglutarate => 2-oxoadipate => 2-oxopimelate => 2-oxosuberate (M00608)
  Pentose phosphate pathway, archaea, fructose-6P => ribose-5P (M00580)
  Leucine biosynthesis, 2-oxoisovalerate => 2-oxoisocaproate (M00432)
  Arginine biosynthesis, ornithine => arginine (M00844)
